Nucleotide metabolism - Torulaspora globosa
KEGG pathway tgb01232
Organism: Torulaspora globosa (Eukaryotes > Fungi > Ascomycetes > Saccharomycetes)
Derived from the reference map by orthology, which does not show that the pathway is active here.
Class: Pathway map

## Deoxyribonucleotide biosynthesis, ADP/GDP/CDP/UDP => dATP/dGTP/dCTP/dUTP (module M00053, complete in this genome)
(1) ADP => dADP. dADP + Thioredoxin disulfide + H2O <=> Thioredoxin + ADP (R02017, EC 1.17.4.1). Catalysed by ribonucleoside-diphosphate reductase subunit M1: HG536_0A07150, HG536_0C05050; ribonucleoside-diphosphate reductase subunit M2: HG536_0E04590.
(2) dADP <=> dATP. ATP + dADP <=> ADP + dATP (R01137, EC 2.7.4.6). Catalysed by nucleoside-diphosphate kinase: HG536_0G00800.
(3) New starting compound: GDP => dGDP. dGDP + Thioredoxin disulfide + H2O <=> GDP + Thioredoxin (R02019, EC 1.17.4.1). Catalysed by ribonucleoside-diphosphate reductase subunit M1: HG536_0A07150, HG536_0C05050; ribonucleoside-diphosphate reductase subunit M2: HG536_0E04590.
(4) dGDP <=> dGTP. ATP + dGDP <=> ADP + dGTP (R01857, EC 2.7.4.6). Catalysed by nucleoside-diphosphate kinase: HG536_0G00800.
(5) New starting compound: CDP => dCDP. dCDP + Thioredoxin disulfide + H2O <=> Thioredoxin + CDP (R02024, EC 1.17.4.1). Catalysed by ribonucleoside-diphosphate reductase subunit M1: HG536_0A07150, HG536_0C05050; ribonucleoside-diphosphate reductase subunit M2: HG536_0E04590.
(6) dCDP <=> dCTP. ATP + dCDP <=> ADP + dCTP (R02326, EC 2.7.4.6). Catalysed by nucleoside-diphosphate kinase: HG536_0G00800.
(7) New starting compound: UDP <=> dUDP. dUDP + Thioredoxin disulfide + H2O <=> Thioredoxin + UDP (R02018, EC 1.17.4.1). Catalysed by ribonucleoside-diphosphate reductase subunit M1: HG536_0A07150, HG536_0C05050; ribonucleoside-diphosphate reductase subunit M2: HG536_0E04590.
(8) dUDP <=> dUTP. ATP + dUDP <=> ADP + dUTP (R02331, EC 2.7.4.6). Catalysed by nucleoside-diphosphate kinase: HG536_0G00800.

## Pyrimidine deoxyribonucleotide biosynthesis, UDP => dTTP (module M00938, complete in this genome)
(1) UDP <=> dUDP. Reaction R02018 (HG536_0A07150, HG536_0C05050, HG536_0E04590), as in step 7 of module M00053.
(2) dUDP <=> dUTP. Reaction R02331 (HG536_0G00800), as in step 8 of module M00053.
(3) dUTP => dUMP. dUTP + H2O <=> dUMP + Diphosphate (R02100, EC 3.6.1.23). Catalysed by dUTP diphosphatase: HG536_0C04220.
(4) dUMP => dTMP. dUMP + 5,10-Methylenetetrahydrofolate <=> Dihydrofolate + dTMP (R02101, EC 2.1.1.45). Catalysed by thymidylate synthase: HG536_0H02470.
(5) dTMP => dTDP. ATP + dTMP <=> ADP + dTDP (R02094, EC 2.7.4.9). Catalysed by dTMP kinase: HG536_0G04470.
(6) dTDP <=> dTTP. ATP + dTDP <=> ADP + dTTP (R02093, EC 2.7.4.6). Catalysed by nucleoside-diphosphate kinase: HG536_0G00800.

## Guanine ribonucleotide biosynthesis, IMP => GDP,GTP (module M00050, complete in this genome)
(1) IMP => Xanthosine 5'-phosphate. IMP + NAD+ + H2O <=> Xanthosine 5'-phosphate + NADH + H+ (R01130, EC 1.1.1.205). Catalysed by IMP dehydrogenase: HG536_0C05730.
(2) Xanthosine 5'-phosphate => GMP. ATP + Xanthosine 5'-phosphate + Ammonia <=> AMP + Diphosphate + GMP (R01230, EC 6.3.5.2). Catalysed by GMP synthase (glutamine-hydrolysing): HG536_0D01750. Alternatively: ATP + Xanthosine 5'-phosphate + L-Glutamine + H2O <=> AMP + Diphosphate + GMP + L-Glutamate (R01231, EC 6.3.5.2). Catalysed by GMP synthase (glutamine-hydrolysing): HG536_0D01750.
(3) GMP <=> GDP. ATP + GMP <=> ADP + GDP (R00332, EC 2.7.4.8). Catalysed by guanylate kinase: HG536_0A05930.
(4) GDP <=> GTP. ATP + GDP <=> ADP + GTP (R00330, EC 2.7.4.6). Catalysed by nucleoside-diphosphate kinase: HG536_0G00800.

## Pyrimidine ribonucleotide biosynthesis, UMP => UDP/UTP,CDP/CTP (module M00052, complete in this genome)
(1) UMP <=> UDP. ATP + UMP <=> ADP + UDP (R00158, EC 2.7.4.14). Catalysed by UMP-CMP kinase: HG536_0G00170.
(2) UDP <=> UTP. ATP + UDP <=> ADP + UTP (R00156, EC 2.7.4.6). Catalysed by nucleoside-diphosphate kinase: HG536_0G00800.
(3) UTP => CTP. ATP + UTP + Ammonia <=> ADP + Orthophosphate + CTP (R00571, EC 6.3.4.2). Catalysed by CTP synthase: HG536_0B03830. Alternatively: ATP + UTP + L-Glutamine + H2O <=> ADP + Orthophosphate + CTP + L-Glutamate (R00573, EC 6.3.4.2). Catalysed by CTP synthase: HG536_0B03830.
(4) CTP <=> CDP. ATP + CDP <=> ADP + CTP (R00570, EC 2.7.4.6). Catalysed by nucleoside-diphosphate kinase: HG536_0G00800.

## Adenine ribonucleotide biosynthesis, IMP => ADP,ATP (module M00049, complete in this genome)
(1) IMP => N6-(1,2-Dicarboxyethyl)-AMP. GTP + IMP + L-Aspartate <=> GDP + Orthophosphate + N6-(1,2-Dicarboxyethyl)-AMP (R01135, EC 6.3.4.4). Catalysed by adenylosuccinate synthase: HG536_0D00410.
(2) N6-(1,2-Dicarboxyethyl)-AMP => AMP. N6-(1,2-Dicarboxyethyl)-AMP <=> Fumarate + AMP (R01083, EC 4.3.2.2). Catalysed by adenylosuccinate lyase: HG536_0E01160.
(3) AMP <=> ADP. ATP + AMP <=> 2 ADP (R00127, EC 2.7.4.3). Catalysed by adenylate kinase: HG536_0H01980, HG536_0H03010; adenylate kinase: HG536_0B05230.
(4) ADP <=> ATP. ATP + NDP <=> ADP + Nucleoside triphosphate (R00331, EC 2.7.4.6). Catalysed by nucleoside-diphosphate kinase: HG536_0G00800.

## Guanine ribonucleotide degradation, GMP => Urate (module M00959, partly present)
(1) GMP => Guanosine. Reaction R01227. No gene is listed for this step.
(2) Guanosine <=> Guanine. Guanosine + Orthophosphate <=> Guanine + alpha-D-Ribose 1-phosphate (R02147, EC 2.4.2.1). Catalysed by purine-nucleoside phosphorylase: HG536_0B05140.
(3) Guanine => Xanthine. Guanine + H2O <=> Xanthine + Ammonia (R01676, EC 3.5.4.3). Catalysed by guanine deaminase: HG536_0D00380.
(4) Xanthine => Urate. Reaction R02103 or R02107. No gene is listed for this step.

## Further reactions
* AMP => IMP. AMP + H2O <=> IMP + Ammonia (R00181, EC 3.5.4.6). Catalysed by AMP deaminase: HG536_0A05990.
* IMP => Inosine. IMP + H2O <=> Inosine + Orthophosphate (R01126, EC 3.1.3.99, 3.1.3.-). Catalysed by IMP and pyridine-specific 5'-nucleotidase: HG536_0A05190.
* Inosine <=> Hypoxanthine. Inosine + Orthophosphate <=> Hypoxanthine + alpha-D-Ribose 1-phosphate (R01863, EC 2.4.2.1). Catalysed by purine-nucleoside phosphorylase: HG536_0B05140.
* ADP => AMP. ADP + H2O <=> AMP + Orthophosphate (R00122, EC 3.6.1.5). Catalysed by Golgi apyrase: HG536_0F03230.
* Adenine <=> AMP. AMP + Diphosphate <=> Adenine + 5-Phospho-alpha-D-ribose 1-diphosphate (R00190, EC 2.4.2.7). Catalysed by adenine phosphoribosyltransferase: HG536_0A05760.
* Hypoxanthine => IMP. IMP + Diphosphate <=> Hypoxanthine + 5-Phospho-alpha-D-ribose 1-diphosphate (R01132, EC 2.4.2.8). Catalysed by hypoxanthine phosphoribosyltransferase: HG536_0A05090.
* GDP => GMP. GDP + H2O <=> GMP + Orthophosphate (R00328, EC 3.6.1.5). Catalysed by Golgi apyrase: HG536_0F03230.
* dGMP => Deoxyguanosine. dGMP + H2O <=> Deoxyguanosine + Orthophosphate (R01968, EC 3.1.3.89). Catalysed by 5'-deoxynucleotidase: HG536_0D01950.
* Deoxyguanosine <=> Guanine. Deoxyguanosine + Orthophosphate <=> Guanine + 2-Deoxy-D-ribose 1-phosphate (R01969, EC 2.4.2.1). Catalysed by purine-nucleoside phosphorylase: HG536_0B05140.
* Guanine => GMP. GMP + Diphosphate <=> Guanine + 5-Phospho-alpha-D-ribose 1-diphosphate (R01229, EC 2.4.2.8). Catalysed by hypoxanthine phosphoribosyltransferase: HG536_0A05090.
* dGMP <=> dGDP. ATP + dGMP <=> ADP + dGDP (R02090, EC 2.7.4.8). Catalysed by guanylate kinase: HG536_0A05930.
* CDP => CMP. CDP + H2O <=> CMP + Orthophosphate (R00514, EC 3.6.1.5). Catalysed by Golgi apyrase: HG536_0F03230.
* Cytosine => Uracil. Cytosine + H2O <=> Uracil + Ammonia (R00974, EC 3.5.4.1). Catalysed by cytosine/creatinine deaminase: HG536_0B02280.
* Uracil => UMP. UMP + Diphosphate <=> Uracil + 5-Phospho-alpha-D-ribose 1-diphosphate (R00966, EC 2.4.2.9). Catalysed by uracil phosphoribosyltransferase: HG536_0D02810.
* Uridine => UMP. ATP + Uridine <=> ADP + UMP (R00964, EC 2.7.1.48). Catalysed by uridine kinase: HG536_0A08780, HG536_0C03170.
* Uridine => UMP. GTP + Uridine <=> GDP + UMP (R00968, EC 2.7.1.48). Catalysed by uridine kinase: HG536_0A08780, HG536_0C03170.
* Uridine => Uracil. Uridine + H2O <=> Uracil + D-Ribose (R01080, EC 3.2.2.3). Catalysed by uridine nucleosidase: HG536_0A05100.
* Cytidine => CMP. ATP + Cytidine <=> ADP + CMP (R00513, EC 2.7.1.48). Catalysed by uridine kinase: HG536_0A08780, HG536_0C03170.
* CMP <=> CDP. ATP + CMP <=> ADP + CDP (R00512, EC 2.7.4.14). Catalysed by UMP-CMP kinase: HG536_0G00170.
* Cytidine => CMP. GTP + Cytidine <=> GDP + CMP (R00517, EC 2.7.1.48). Catalysed by uridine kinase: HG536_0A08780, HG536_0C03170.
* Cytidine => Uridine. Cytidine + H2O <=> Uridine + Ammonia (R01878, EC 3.5.4.5). Catalysed by cytidine deaminase: HG536_0C00640.
* dCMP => dUMP. dCMP + H2O <=> dUMP + Ammonia (R01663, EC 3.5.4.12). Catalysed by dCMP deaminase: HG536_0G04320.
* dUMP => dUDP. ATP + dUMP <=> ADP + dUDP (R02098, EC 2.7.4.9). Catalysed by dTMP kinase: HG536_0G04470.
* dUMP => Deoxyuridine. dUMP + H2O <=> Deoxyuridine + Orthophosphate (R02102, EC 3.1.3.89). Catalysed by 5'-deoxynucleotidase: HG536_0D01950.
* dCMP => Deoxycytidine. dCMP + H2O <=> Deoxycytidine + Orthophosphate (R01664, EC 3.1.3.89). Catalysed by 5'-deoxynucleotidase: HG536_0D01950.
* dCMP <=> dCDP. ATP + dCMP <=> ADP + dCDP (R01665, EC 2.7.4.14). Catalysed by UMP-CMP kinase: HG536_0G00170.
* Deoxycytidine => Deoxyuridine. Deoxycytidine + H2O <=> Deoxyuridine + Ammonia (R02485, EC 3.5.4.5). Catalysed by cytidine deaminase: HG536_0C00640.
* dTMP => Thymidine. dTMP + H2O <=> Thymidine + Orthophosphate (R01569, EC 3.1.3.89). Catalysed by 5'-deoxynucleotidase: HG536_0D01950.
* dTDP => dTMP. dTDP + H2O <=> dTMP + Orthophosphate (R02092, EC 3.6.1.5). Catalysed by Golgi apyrase: HG536_0F03230.
* dTTP => dTDP. dTTP + H2O <=> dTDP + Orthophosphate (R02095, EC 3.6.1.5). Catalysed by Golgi apyrase: HG536_0F03230.
* dTTP => dTMP. dTTP + H2O <=> dTMP + Diphosphate (R11323, EC 3.6.1.-). Catalysed by nucleoside triphosphate pyrophosphatase: HG536_0D03310.
* Adenosine <=> AMP. ATP + Adenosine <=> ADP + AMP (R00185, EC 2.7.1.20). Catalysed by adenosine kinase: HG536_0F00770.
* Adenosine <=> Adenine. Adenosine + Orthophosphate <=> Adenine + alpha-D-Ribose 1-phosphate (R01561, EC 2.4.2.1). Catalysed by purine-nucleoside phosphorylase: HG536_0B05140.
* Xanthine => Xanthosine 5'-phosphate. Xanthosine 5'-phosphate + Diphosphate <=> Xanthine + 5-Phospho-alpha-D-ribose 1-diphosphate (R02142, EC 2.4.2.8). Catalysed by hypoxanthine phosphoribosyltransferase: HG536_0A05090.
* Xanthosine <=> Xanthine. Xanthosine + Orthophosphate <=> Xanthine + alpha-D-Ribose 1-phosphate (R02297, EC 2.4.2.1). Catalysed by purine-nucleoside phosphorylase: HG536_0B05140.
* ATP => ADP. ATP + H2O <=> ADP + Orthophosphate (R00086, EC 3.6.1.5). Catalysed by Golgi apyrase: HG536_0F03230.
* GTP => GDP. GTP + H2O <=> GDP + Orthophosphate (R00335, EC 3.6.1.5). Catalysed by Golgi apyrase: HG536_0F03230.
* UTP => UDP. UTP + H2O <=> UDP + Orthophosphate (R00159, EC 3.6.1.5). Catalysed by Golgi apyrase: HG536_0F03230.
* UTP => UMP. UTP + H2O <=> UMP + Diphosphate (R00662, EC 3.6.1.-). Catalysed by nucleoside triphosphate pyrophosphatase: HG536_0D03310.
* CTP => CMP. CTP + H2O <=> CMP + Diphosphate (R00515, EC 3.6.1.-). Catalysed by nucleoside triphosphate pyrophosphatase: HG536_0D03310.
* CTP => CDP. CTP + H2O <=> CDP + Orthophosphate (R00569, EC 3.6.1.5). Catalysed by Golgi apyrase: HG536_0F03230.
* XTP => Xanthosine 5'-phosphate. XTP + H2O <=> Xanthosine 5'-phosphate + Diphosphate (R02720, EC 3.6.1.66). Catalysed by XTP/dITP diphosphohydrolase: HG536_0G04640.
* dIDP <=> dITP. ATP + dIDP <=> ADP + dITP (R03530, EC 2.7.4.6). Catalysed by nucleoside-diphosphate kinase: HG536_0G00800.
* dITP => 2'-Deoxyinosine 5'-phosphate. dITP + H2O <=> 2'-Deoxyinosine 5'-phosphate + Diphosphate (R03531, EC 3.6.1.66). Catalysed by XTP/dITP diphosphohydrolase: HG536_0G04640.
* 2'-Deoxyinosine 5'-phosphate => Deoxyinosine. 2'-Deoxyinosine 5'-phosphate + H2O <=> Deoxyinosine + Orthophosphate (R12958, EC 3.1.3.89). Catalysed by 5'-deoxynucleotidase: HG536_0D01950.
* Deoxyinosine <=> Hypoxanthine. Deoxyinosine + Orthophosphate <=> Hypoxanthine + 2-Deoxy-D-ribose 1-phosphate (R02748, EC 2.4.2.1). Catalysed by purine-nucleoside phosphorylase: HG536_0B05140.
* ITP => IDP. ITP + H2O <=> IDP + Orthophosphate (R00719, EC 3.6.1.5). Catalysed by Golgi apyrase: HG536_0F03230.
* IDP <=> ITP. ATP + IDP <=> ADP + ITP (R00722, EC 2.7.4.6). Catalysed by nucleoside-diphosphate kinase: HG536_0G00800.
* IDP => IMP. IDP + H2O <=> IMP + Orthophosphate (R00961, EC 3.6.1.5). Catalysed by Golgi apyrase: HG536_0F03230.
* dAMP <=> dADP. ATP + dAMP <=> ADP + dADP (R01547, EC 2.7.4.3). Catalysed by adenylate kinase: HG536_0H01980, HG536_0H03010; adenylate kinase: HG536_0B05230.
* dAMP => Deoxyadenosine. dAMP + H2O <=> Deoxyadenosine + Orthophosphate (R02088, EC 3.1.3.89). Catalysed by 5'-deoxynucleotidase: HG536_0D01950.
* Deoxyadenosine <=> Adenine. Deoxyadenosine + Orthophosphate <=> Adenine + 2-Deoxy-D-ribose 1-phosphate (R02557, EC 2.4.2.1). Catalysed by purine-nucleoside phosphorylase: HG536_0B05140.

## Modules complete in this genome
* Adenine ribonucleotide biosynthesis, IMP => ADP,ATP (M00049)
* Guanine ribonucleotide biosynthesis, IMP => GDP,GTP (M00050)
* Pyrimidine ribonucleotide biosynthesis, UMP => UDP/UTP,CDP/CTP (M00052)
* Deoxyribonucleotide biosynthesis, ADP/GDP/CDP/UDP => dATP/dGTP/dCTP/dUTP (M00053)
* Pyrimidine deoxyribonucleotide biosynthesis, UDP => dTTP (M00938)
